Inositol phosphate metabolism in Cutibacterium acnes HL050PA1
Subsystem of AGORA2 Cutibacterium acnes HL050PA1, a genome-scale metabolic model of Cutibacterium acnes HL050PA1, version 2.01. It holds 9 reactions and 14 genes.

- myo-inositol + NAD+ -> 2-Inosose + H+ + NADH in the cytosol. inositol 2 dehydrogenase (EC 1.1.1.18), encoded by (HMPREF9598_RS00435 or WP_002516633.1 or HMPREF9598_RS00460) or WP_002516663.1.
- 2-Inosose -> D-2,3-Diketo 4-deoxy-epi-inositol + H2O in the cytosol. 2-Inosose dehydratase (EC 4.2.1.44), encoded by WP_002516737.1 or HMPREF9598_RS00440.
- D-2,3-Diketo 4-deoxy-epi-inositol + H2O -> 2-deoxy-5-keto-D-gluconic acid + H+ in the cytosol. D-2,3-Diketo 4-deoxy-epi-inositol dehydratase (EC 3.7.1), encoded by HMPREF9598_RS00490.
- 5-Deoxy glucuronic acid <-> 2-deoxy-5-keto-D-gluconic acid in the cytosol. 5-deoxy-glucuronate isomerase (EC 5.3.1.-) (EC 5.3.1.30), encoded by WP_002529380.1 or HMPREF9598_RS00495.
- ATP + 2-deoxy-5-keto-D-gluconic acid -> ADP + 6-phosphonato-5-dehydro-2-deoxy-D-gluconate(3-) + H+ in the cytosol. 2-Deoxy-5-Keto-D-gluconate kinase (EC 2.7.1.92), encoded by (HMPREF9598_RS00495 or WP_002529380.1) and HMPREF9598_RS00505.
- 6-phosphonato-5-dehydro-2-deoxy-D-gluconate(3-) -> Dihydroxyacetone phosphate + 3-oxopropanoate in the cytosol. 2-Deoxy-5-keto-D-gluconate 6-phosphate aldolase (EC 4.1.2.29), encoded by HMPREF9598_RS00500.
- D-2,3-Diketo 4-deoxy-epi-inositol + H2O -> 5-Deoxy glucuronic acid + H+ in the cytosol. D-2,3-Dikety 4-deoxy-epi-inisitol dehydratase (EC 3.7.1.22), encoded by HMPREF9598_RS00490 or HMPREF9598_RS00670.
- H2O + myo-inositol hexakisphosphate(12-) <-> myo-inositol 1,3,4,5,6-pentakisphosphate(10-) + phosphate in the cytosol. myo-Inositol-hexakisphosphate 6-phosphohydrolase, encoded by HMPREF9598_RS08565.
- ATP + 1-phosphatidyl-1D-myo-inositol 4-phosphate(3-) <-> ADP + H+ + phosphatidylinositol 4,5-bisphosphate in the cytosol. ATP:1-phosphatidyl-1D-myo-inositol-4-phosphate 5-phosphotransferase, encoded by WP_002544973.1.

Genes: WP_002516737.1, HMPREF9598_RS00440, WP_002529380.1, HMPREF9598_RS00495, HMPREF9598_RS00505, HMPREF9598_RS00500, HMPREF9598_RS00490, HMPREF9598_RS00670, HMPREF9598_RS00435, WP_002516633.1, HMPREF9598_RS00460, WP_002516663.1, HMPREF9598_RS08565, WP_002544973.1